Cardiolipin Biosynthesis CL(10:0/11:0/11:0/15:0) (SMP0175874, PW177566)

Organism: Homo sapiens
Category: Metabolic

Summary:
Cardiolipin (CL) is an important component of the inner mitochondrial membrane where it constitutes about 20% of the total lipid composition. It is essential for the optimal function of numerous enzymes that are involved in mitochondrial energy metabolism (Wikipedia). Cardiolipin biosynthesis occurs mainly in the mitochondria, but there also exists an alternative synthesis route for CDP-diacylglycerol that takes place in the endoplasmic reticulum. This second route may supplement this pathway. All membrane-localized enzymes are coloured dark green in the image. First, dihydroxyacetone phosphate (or glycerone phosphate) from glycolysis is used by the cytosolic enzyme glycerol-3-phosphate dehydrogenase [NAD(+)] to synthesize sn-glycerol 3-phosphate. Second, the mitochondrial outer membrane enzyme glycerol-3-phosphate acyltransferase esterifies an acyl-group to the sn-1 position of sn-glycerol 3-phosphate to form 1-acyl-sn-glycerol 3-phosphate (lysophosphatidic acid or LPA). Third, the enzyme 1-acyl-sn-glycerol-3-phosphate acyltransferase converts LPA into phosphatidic acid (PA or 1,2-diacyl-sn-glycerol 3-phosphate) by esterifying an acyl-group to the sn-2 position of the glycerol backbone. PA is then transferred to the inner mitochondrial membrane to continue cardiolipin synthesis. Fourth, magnesium-dependent phosphatidate cytidylyltransferase catalyzes the conversion of PA into CDP-diacylglycerol. Fifth, CDP-diacylglycerol--glycerol-3-phosphate 3-phosphatidyltransferase synthesizes phosphatidylglycerophosphate (PGP). Sixth, phosphatidylglycerophosphatase and protein-tyrosine phosphatase dephosphorylates PGP to form phosphatidylglycerol (PG). Last, cardiolipin synthase catalyzes the synthesis of cardiolipin by transferring a phosphatidyl group from a second CDP-diacylglycerol to PG. It requires a divalent metal cation cofactor.

Proteins:
Glycerol-3-phosphate dehydrogenase [NAD(+)], cytoplasmic (GPD1, P21695); 1-Acyl-sn-glycerol-3-phosphate acyltransferase epsilon (AGPAT5, Q9NUQ2); Phosphatidate cytidylyltransferase 2 (CDS2, O95674); CDP-diacylglycerol--glycerol-3-phosphate 3-phosphatidyltransferase, mitochondrial (PGS1, Q32NB8); Phosphatidylglycerophosphatase and protein-tyrosine phosphatase 1 (PTPMT1, Q8WUK0); Cardiolipin synthase (CRLS1, Q9UJA2); Glycerol-3-phosphate acyltransferase

Genes in the diagram:
GPAM

Metabolites:
Coenzyme A; Cytidine monophosphate; Cytidine triphosphate; Decanoyl-CoA; Dihydroxyacetone phosphate; Glycerol 3-phosphate; Hydrogen Ion; LysoPA(10:0/0:0); NAD; NADH; PG(16:0/16:0); Phosphate; Pyrophosphate; Undecanoyl-CoA; Water

Reactions among these elements:
1. Dihydroxyacetone phosphate + NADH => Glycerol 3-phosphate + NAD; enzyme: Glycerol-3-phosphate dehydrogenase [NAD(+)], cytoplasmic (GPD1)
2. Decanoyl-CoA + Glycerol 3-phosphate => Coenzyme A + LysoPA(10:0/0:0); enzyme: Glycerol-3-phosphate acyltransferase (GPAM), glycerol-3-phosphate acyltransferase

References:
PMID 16678169, PMID 21173190, PMID 22409430, PMID 18238778, PMID 16460752, PMID 24549054, PMID 7772607, PMID 14702039, PMID 17974005